One subsystem of iCN718 strain model 470.2908, a genome-scale metabolic model of Acinetobacter baumannii strain 470.2908: 5 reactions and 8 genes.

- Cys Gly C5H10N2O3S + H2O → L-Cysteine + Glycine in the cytosol. Alanyl aminopeptidase (cys-gly) (EC 3.4.11.1, 3.4.11.2, 3.4.11.23), encoded by ABAYE3540 or ABAYE1469 or ABAYE1209.
- ATP C10H12N5O13P3 + L-Cysteine + L-Glutamate ⇌ ADP C10H12N5O10P2 + Gamma-L-Glutamyl-L-cysteine + H+ + Phosphate in the cytosol. Gamma-glutamylcysteine synthetase (EC 6.3.2.2), encoded by ABAYE0116.
- ATP C10H12N5O13P3 + Gamma-L-Glutamyl-L-cysteine + Glycine ⇌ ADP C10H12N5O10P2 + Reduced glutathione + H+ + Phosphate in the cytosol. Glutathione synthetase (EC 6.3.2.3), encoded by ABAYE0147.
- 2 Reduced glutathione + Hydrogen peroxide ⇌ Oxidized glutathione + 2 H2O in the cytosol. Glutathione peridoxase (EC 1.11.1.9), encoded by ABAYE2184 or ABAYE3713.
- Reduced glutathione + H2O → Cys Gly C5H10N2O3S + L-Glutamate in the cytosol. Glutathione hydralase (periplasmic) (EC 3.4.19, 3.4.19.13), encoded by ABAYE2905.

Genes: ABAYE3540, ABAYE1469, ABAYE1209, ABAYE2184, ABAYE3713, ABAYE2905, ABAYE0116, ABAYE0147

Subsystem: Glutathione metabolism